One subsystem of Path2Models BMID000000142108, a genome-scale metabolic model of Bacteroides xylanisolvens XB1A: 2 reactions and 3 genes.
The model assigns no subsystems; reactions are grouped by the KEGG pathway of their KEGG reaction, so a group may be only a fragment of its pathway. Arrows are two-way because the pipeline did not curate directions.

1. (R)-Pantoate:beta-alanine ligase (AMP-forming), EC 6.3.2.1
   H(+) + diphosphate(3-) + AMP + (R)-pantothenate <=> beta-alanine zwitterion + ATP + (R)-pantoate  (intracellular)
   Genes: BXY_34220
   KEGG R02473

2. L-aspartate 1-carboxy-lyase (beta-alanine-forming), EC 4.1.1.11, 4.1.1.15
   H(+) + L-aspartate(1-) <=> CO(2) + beta-alanine zwitterion  (intracellular)
   Genes: BXY_16740 or BXY_34230
   KEGG R00489

Genes: BXY_34220, BXY_16740, BXY_34230

Subsystem: beta-Alanine metabolism